# Phenylalanine, tyrosine and tryptophan biosynthesis - Enterobacter sp. T2
KEGG pathway enz00400
Organism: Enterobacter sp. T2 (Prokaryotes > Bacteria > Enterobacteria > Enterobacter)
Derived from the reference map by orthology, which does not show that the pathway is active here.
Class: Metabolism > Amino acid metabolism

Shikimate pathway, phosphoenolpyruvate + erythrose-4P => chorismate (module M00022, complete in this genome):
Step 1: Phosphoenolpyruvate + D-Erythrose 4-phosphate => 2-Dehydro-3-deoxy-D-arabino-heptonate 7-phosphate. Phosphoenolpyruvate + D-Erythrose 4-phosphate + H2O <=> 2-Dehydro-3-deoxy-D-arabino-heptonate 7-phosphate + Orthophosphate (R01826, EC 2.5.1.54). Catalysed by 3-deoxy-7-phosphoheptulonate synthase: aroG (G0034_06530), aroH (G0034_09095), aroF (G0034_17490).
Step 2: 2-Dehydro-3-deoxy-D-arabino-heptonate 7-phosphate => 3-Dehydroquinate. 2-Dehydro-3-deoxy-D-arabino-heptonate 7-phosphate <=> 3-Dehydroquinate + Orthophosphate (R03083, EC 4.2.3.4). Catalysed by 3-dehydroquinate synthase: aroB (G0034_21290).
Step 3: 3-Dehydroquinate <=> 3-Dehydroshikimate. 3-Dehydroquinate <=> 3-Dehydroshikimate + H2O (R03084, EC 4.2.1.10). Catalysed by 3-dehydroquinate dehydratase II: aroQ (G0034_20620).
Step 4: 3-Dehydroshikimate <=> Shikimate. Shikimate + NADP+ <=> 3-Dehydroshikimate + NADPH + H+ (R02413, EC 1.1.1.25). Catalysed by shikimate dehydrogenase: aroE (G0034_20765).
Step 5: Shikimate => Shikimate 3-phosphate. ATP + Shikimate <=> ADP + Shikimate 3-phosphate (R02412, EC 2.7.1.71). Catalysed by shikimate kinase: aroL (G0034_04685), aroK (G0034_21295).
Step 6: Shikimate 3-phosphate <=> 5-O-(1-Carboxyvinyl)-3-phosphoshikimate. Phosphoenolpyruvate + Shikimate 3-phosphate <=> Orthophosphate + 5-O-(1-Carboxyvinyl)-3-phosphoshikimate (R03460, EC 2.5.1.19). Catalysed by 3-phosphoshikimate 1-carboxyvinyltransferase: aroA (G0034_07455).
Step 7: 5-O-(1-Carboxyvinyl)-3-phosphoshikimate => Chorismate. 5-O-(1-Carboxyvinyl)-3-phosphoshikimate <=> Chorismate + Orthophosphate (R01714, EC 4.2.3.5). Catalysed by chorismate synthase: aroC (G0034_16325).

Tryptophan biosynthesis, chorismate => tryptophan (module M00023, complete in this genome):
Step 1: Chorismate => Anthranilate. Chorismate + Ammonia <=> Anthranilate + Pyruvate + H2O (R00985, EC 4.1.3.27). Catalysed by anthranilate synthase component I: G0034_12530; anthranilate synthase/phosphoribosyltransferase: trpD (G0034_12535). Alternatively: Chorismate + L-Glutamine <=> Anthranilate + Pyruvate + L-Glutamate (R00986, EC 4.1.3.27). Catalysed by anthranilate synthase component I: G0034_12530; anthranilate synthase/phosphoribosyltransferase: trpD.
Step 2: Anthranilate <=> N-(5-Phospho-D-ribosyl)anthranilate. N-(5-Phospho-D-ribosyl)anthranilate + Diphosphate <=> Anthranilate + 5-Phospho-alpha-D-ribose 1-diphosphate (R01073, EC 2.4.2.18). Catalysed by anthranilate synthase/phosphoribosyltransferase: trpD.
Step 3: N-(5-Phospho-D-ribosyl)anthranilate <=> 1-(2-Carboxyphenylamino)-1-deoxy-D-ribulose 5-phosphate (R03509, EC 5.3.1.24). Catalysed by indole-3-glycerol phosphate synthase / phosphoribosylanthranilate isomerase: trpCF (G0034_12540).
Step 4: 1-(2-Carboxyphenylamino)-1-deoxy-D-ribulose 5-phosphate <=> Indoleglycerol phosphate. 1-(2-Carboxyphenylamino)-1-deoxy-D-ribulose 5-phosphate <=> Indoleglycerol phosphate + CO2 + H2O (R03508, EC 4.1.1.48). Catalysed by indole-3-glycerol phosphate synthase / phosphoribosylanthranilate isomerase: trpCF.
Step 5: Indoleglycerol phosphate <=> L-Tryptophan. L-Serine + Indoleglycerol phosphate <=> L-Tryptophan + D-Glyceraldehyde 3-phosphate + H2O (R02722, EC 4.2.1.20). Catalysed by tryptophan synthase alpha chain: trpA (G0034_12550); tryptophan synthase beta chain: trpB (G0034_12545).

Phenylalanine biosynthesis, chorismate => phenylpyruvate => phenylalanine (module M00024, complete in this genome):
Step 1: Chorismate <=> Prephenate (R01715, EC 5.4.99.5). Catalysed by chorismate mutase / prephenate dehydratase: pheA (G0034_17475); chorismate mutase / prephenate dehydrogenase: tyrA (G0034_17485).
Step 2: Prephenate => Phenylpyruvate. Prephenate <=> Phenylpyruvate + H2O + CO2 (R01373, EC 4.2.1.51). Catalysed by chorismate mutase / prephenate dehydratase: pheA.
Step 3: Phenylpyruvate <=> L-Phenylalanine. L-Phenylalanine + 2-Oxoglutarate <=> Phenylpyruvate + L-Glutamate (R00694, EC 2.6.1.1, 2.6.1.57, 2.6.1.9). Catalysed by aspartate aminotransferase: G0034_07550; histidinol-phosphate aminotransferase: hisC (G0034_15125); aromatic-amino-acid transaminase: tyrB (G0034_01440).

Tyrosine biosynthesis, chorismate => HPP => tyrosine (module M00025, complete in this genome):
Step 1: Chorismate <=> Prephenate. Reaction R01715 (pheA, tyrA), as in step 1 of module M00024.
Step 2: Prephenate <=> 3-(4-Hydroxyphenyl)pyruvate. Prephenate + NAD+ <=> 3-(4-Hydroxyphenyl)pyruvate + CO2 + NADH + H+ (R01728, EC 1.3.1.12). Catalysed by chorismate mutase / prephenate dehydrogenase: tyrA.
Step 3: 3-(4-Hydroxyphenyl)pyruvate <=> L-Tyrosine. L-Tyrosine + 2-Oxoglutarate <=> 3-(4-Hydroxyphenyl)pyruvate + L-Glutamate (R00734, EC 2.6.1.1, 2.6.1.57, 2.6.1.9). Catalysed by aspartate aminotransferase: G0034_07550; histidinol-phosphate aminotransferase: hisC; aromatic-amino-acid transaminase: tyrB.

Further reactions:
  Prephenate => L-Arogenate. Oxaloacetate + L-Arogenate <=> L-Aspartate + Prephenate (R01731, EC 2.6.1.57). Catalysed by aromatic-amino-acid transaminase: tyrB.
  L-Arogenate => L-Phenylalanine. L-Arogenate <=> L-Phenylalanine + H2O + CO2 (R00691, EC 4.2.1.51). Catalysed by chorismate mutase / prephenate dehydratase: pheA.
  Shikimate <=> 3-Dehydroshikimate. Shikimate + PQQ <=> 3-Dehydroshikimate + PQQH2 (R02415, EC 1.1.5.8). Catalysed by quinate dehydrogenase (quinone): G0034_10910.
  Indoleglycerol phosphate <=> Indole. Indoleglycerol phosphate <=> Indole + D-Glyceraldehyde 3-phosphate (R02340, EC 4.2.1.20). Catalysed by tryptophan synthase alpha chain: trpA; tryptophan synthase beta chain: trpB.
  Indole => L-Tryptophan. L-Serine + Indole <=> L-Tryptophan + H2O (R00674, EC 4.2.1.20). Catalysed by tryptophan synthase alpha chain: trpA; tryptophan synthase beta chain: trpB.
  Quinate <=> 3-Dehydroquinate. Quinate + PQQ <=> PQQH2 + 3-Dehydroquinate (R01873, EC 1.1.5.8). Catalysed by quinate dehydrogenase (quinone): G0034_10910.

Compounds on the reference map, across all species:
Phosphoenolpyruvate; L-Tryptophan; L-Phenylalanine; L-Tyrosine; Anthranilate; 5-Phospho-alpha-D-ribose 1-diphosphate; Phenylpyruvate; 3,4-Dihydroxybenzoate; Chorismate; Prephenate; D-Erythrose 4-phosphate; Quinate; D-Fructose 1,6-bisphosphate; L-Aspartate 4-semialdehyde; Indole; Shikimate; 3-Hydroxybenzoate; L-Arogenate; 3-Dehydroquinate; D-Fructose 1-phosphate; 3-(4-Hydroxyphenyl)pyruvate; 5-O-(1-Carboxyvinyl)-3-phosphoshikimate; 1-(2-Carboxyphenylamino)-1-deoxy-D-ribulose 5-phosphate; 3-Dehydroshikimate; Shikimate 3-phosphate; Indoleglycerol phosphate; N-(5-Phospho-D-ribosyl)anthranilate; 2-Dehydro-3-deoxy-D-arabino-heptonate 7-phosphate; 6-Deoxy-5-ketofructose 1-phosphate; 2-Amino-3,7-dideoxy-D-threo-hept-6-ulosonic acid; L-Homophenylalanine; 2-Oxo-4-phenylbutyric acid; 2-Benzylmalic acid; 3-Benzylmalic acid; (4R,5R)-4,5-Dihydroxycyclohexa-1(6),2-diene-1-carboxylate

Modules complete in this genome:
  Shikimate pathway, phosphoenolpyruvate + erythrose-4P => chorismate (M00022)
  Tryptophan biosynthesis, chorismate => tryptophan (M00023)
  Phenylalanine biosynthesis, chorismate => phenylpyruvate => phenylalanine (M00024)
  Tyrosine biosynthesis, chorismate => HPP => tyrosine (M00025)

Related pathways:
  Glycolysis / Gluconeogenesis; Pentose phosphate pathway; Ubiquinone and other terpenoid-quinone biosynthesis; Tyrosine metabolism; Phenylalanine metabolism; Benzoate degradation; Tryptophan metabolism; Carbon fixation by Calvin cycle; Folate biosynthesis; Biosynthesis of siderophore group nonribosomal peptides
